One subsystem of filtered-Reactions.tbl (DriesClose/Validation-PaRMMoSaHN), a genome-scale metabolic model of an organism or community that the file does not name: 14 reactions and 2 genes.

- H2O + Lactose-6-phosphate → Phosphate + LACT in the cytosol. glycosyl hydrolase family 35 protein (EC 3.2.1.23), encoded by KMAKEL_13115 or KMAKEL_17810.
- H2O + LACT → D-Glucose + Galactose in the cytosol. Lactose galactohydrolase (EC 3.2.1.23), encoded by KMAKEL_13115 or KMAKEL_17810. KEGG R01100, R06114; MetaNetX MNXR101000.
- H2O + LACT → Galactose + ALPHA-D-GLUCOSE in the cytosol. Lactose galactohydrolase (EC 3.2.1.23), encoded by KMAKEL_13115 or KMAKEL_17810.
- H2O + LacCer → beta D-Galactose + Glucocerebroside in the cytosol. beta-D-Galactosyl-1,4-beta-D-glucosylceramide galactohydrolase (EC 3.2.1.23), encoded by KMAKEL_13115 or KMAKEL_17810.
- H2O + 3-Ketolactose → beta-D-Glucose + 3-Keto-beta-D-galactose in the cytosol. 3-Ketolactose galactohydrolase (EC 3.2.1.23), encoded by KMAKEL_13115 or KMAKEL_17810. KEGG R04783, R06144; MetaNetX MNXR109113.
- H2O + GA1 → Galactose + GA2 in the cytosol. Gal-beta1->3GalNAc-beta1->4Gal-beta1->4Glc-beta1->1'Cer galactohydrolase (EC 3.2.1.23), encoded by KMAKEL_13115 or KMAKEL_17810. KEGG R05112, R05994; MetaNetX MNXR109324.
- H2O + GM1 ⇌ Galactose + GM2 in the cytosol. glycosyl hydrolase family 35 protein (EC 3.2.1.23), encoded by KMAKEL_13115 or KMAKEL_17810.
- H2O + LacCer → Galactose + Glucocerebroside in the cytosol. beta-D-Galactosyl-1,4-beta-D-glucosylceramide galactohydrolase (EC 3.2.1.23), encoded by KMAKEL_13115 or KMAKEL_17810. KEGG R03355, R06099; MetaNetX MNXR108115.
- H2O + GM1 → Galactose + GM2 in the cytosol. D-Galactosyl-N-acetyl-D-galactosaminyl-(N-acetylneuraminyl)-D- galactosyl-D-glucosylceramide galactohydrolase (EC 3.2.1.23), encoded by KMAKEL_13115 or KMAKEL_17810. KEGG R04633, R06010; MetaNetX MNXR109012.
- H2O + LacCer → Glucocerebroside + alpha-D-Galactose in the cytosol. R06099 (EC 3.2.1.23), encoded by KMAKEL_13115 or KMAKEL_17810.
- H2O + GM1 → beta D-Galactose + GM2 in the cytosol. D-Galactosyl-N-acetyl-D-galactosaminyl-(N-acetylneuraminyl)-D- galactosyl-D-glucosylceramide galactohydrolase (EC 3.2.1.23), encoded by KMAKEL_13115 or KMAKEL_17810.
- H2O + GM1 → GM2 + alpha-D-Galactose in the cytosol. D-Galactosyl-N-acetyl-D-galactosaminyl-(N-acetylneuraminyl)-D- galactosyl-D-glucosylceramide galactohydrolase (EC 3.2.1.23), encoded by KMAKEL_13115 or KMAKEL_17810.
- H2O + GA1 → beta D-Galactose + GA2 in the cytosol. Gal-beta1->3GalNAc-beta1->4Gal-beta1->4Glc-beta1->1'Cer galactohydrolase (EC 3.2.1.23), encoded by KMAKEL_13115 or KMAKEL_17810.
- H2O + GA1 → GA2 + alpha-D-Galactose in the cytosol. Gal-beta1->3GalNAc-beta1->4Gal-beta1->4Glc-beta1->1'Cer galactohydrolase (EC 3.2.1.23), encoded by KMAKEL_13115 or KMAKEL_17810.

Subsystem: xyloglucan degradation II (exoglucanase)